Vibrio natriegens (jmcamza/biotech-strains-gems): Alanine and Aspartate Metabolism
Organism: Vibrio natriegens
10 reactions and 13 genes.
The model file names no subsystems; reactions are grouped by the subsystem or pathway that their identifiers have in BiGG, VMH, KEGG or MetaCyc, so a group may be only a fragment of its pathway.

1. Alanine racemase, EC 5.1.1.1
   L-Alanine ⇌ D-Alanine  (cytosol)
   Genes: WP_081281028.1

2. D-Amino acid dehydrogenase, EC 1.4.99.1
   D-Alanine + FAD + H2O → FADH2 + Ammonium + Pyruvate  (cytosol)
   Genes: WP_065301998.1

3. L-alanine transaminase, EC 2.6.1.2
   2-Oxoglutarate + L-Alanine ⇌ L-Glutamate + Pyruvate  (cytosol)
   Genes: WP_014231230.1 or WP_065303091.1 or WP_065303339.1

4. Aspartate transaminase, EC 2.6.1.1
   2-Oxoglutarate + L-Aspartate ⇌ L-Glutamate + Oxaloacetate  (cytosol)
   Genes: WP_014232358.1 or WP_065303091.1 or WP_065303253.1

5. E L-alanine-alpha-keto acid aminotransferase, EC 2.6.1.12
   L-Alanine + Oxaloacetate ⇌ L-Aspartate + Pyruvate  (cytosol)
   Genes: WP_065302935.1

6. Asparagine synthase (glutamine-hydrolysing), EC 6.3.5.4
   L-Aspartate + ATP + L-Glutamine + H2O → AMP + L-Asparagine + L-Glutamate + H+ + Diphosphate  (cytosol)
   Genes: WP_014231131.1

7. L-asparaginase, EC 3.5.1.38
   L-Asparagine + H2O → L-Aspartate + Ammonium  (cytosol)
   Genes: WP_014232580.1 or WP_065300295.1

8. L-aspartase, EC 4.3.1.1
   L-Aspartate → Fumarate + Ammonium  (cytosol)
   Genes: WP_065302972.1

9. Aspartate semialdehyde dehydrogenase  irreversible, EC 1.2.1.11
   4-Phospho-L-aspartate + H+ + NADPH → L-Aspartate 4-semialdehyde + NADP+ + Phosphate  (cytosol)
   Genes: WP_065302697.1

10. L-asparaginase, EC 3.5.1.38
   L-Asparagine + H2O → L-Aspartate + Ammonium  (periplasm)
   Genes: WP_014232580.1